stachyose degradation in an organism or community that the file does not name
Subsystem of bsubtilis (hollowjellyfish0405/GEM-Analysis-gapseq-AlphaGEM-Zebrafish), a genome-scale metabolic model of an organism or community that the file does not name. It holds 39 reactions and 7 genes.

1. UDP-N-acetyl-D-glucosamine 4-epimerase (rxn00295_c0), EC 5.1.3.7
   UDP-N-acetylglucosamine ⇌ UDP-N-acetyl-D-galactosamine  (cytosol)
   Genes: sp_P55180_P55180
   KEGG R00418; MetaNetX MNXR105027

2. Galactosylglycerol galactohydrolase (rxn00819_c0), EC 3.2.1.22
   H2O + Galactosylglycerol → Glycerol + Galactose  (cytosol)
   Genes: sp_O34645_O34645
   KEGG R01104; MetaNetX MNXR100115

3. ATP:D-galactose 1-phosphotransferase (rxn00808_c0), EC 2.7.1.6
   ATP + Galactose → H+ + ADP + D-Galactose 1-phosphate  (cytosol)
   Genes: sp_P39574_P39574
   KEGG R01092; MetaNetX MNXR99985

4. UTP:alpha-D-galactose-1-phosphate uridylyltransferase (rxn00355_c0), EC 2.7.7.64, 2.7.7.10
   UTP + D-Galactose 1-phosphate ⇌ PPi + UDP-galactose  (cytosol)
   Genes: sp_P39575_P39575
   KEGG R00502; MetaNetX MNXR100014

5. UDPglucose 4-epimerase (rxn00214_c0), EC 5.1.3.2
   UDP-glucose ⇌ UDP-galactose  (cytosol)
   Genes: sp_P55180_P55180
   MetaNetX MNXR105057

6. UDPglucose:alpha-D-galactose-1-phosphate uridylyltransferase (rxn00701_c0), EC 2.7.7.12
   UDP-glucose + D-Galactose 1-phosphate ⇌ Glucose-1-phosphate + UDP-galactose  (cytosol)
   Genes: sp_P39575_P39575
   MetaNetX MNXR105090

7. UTP:alpha-D-glucose-1-phosphate uridylyltransferase (rxn00213_c0), EC 2.7.7.64, 2.7.7.9
   UTP + Glucose-1-phosphate ⇌ PPi + UDP-glucose  (cytosol)
   Genes: sp_O31822_O31822 or sp_P42407_P42407 or sp_Q05852_Q05852
   MetaNetX MNXR100022

8. 3-O-alpha-D-Galactosyl-1D-myo-inositol galactohydrolase (rxn00890_c0), EC 3.2.1.22
   H2O + Galactinol → Galactose + L-Inositol  (cytosol)
   Genes: sp_O34645_O34645
   KEGG R01194, R06093; MetaNetX MNXR99984

9. Epimelibiose galactohydrolase (rxn00977_c0), EC 3.2.1.22
   H2O + Epimelibiose → Galactose + D-Mannose  (cytosol)
   Genes: sp_O34645_O34645
   KEGG R01329, R06142; MetaNetX MNXR97918

10. Melibiitol galactohydrolase (rxn02093_c0), EC 3.2.1.22
   H2O + Melibiitol → Sorbitol + Galactose  (cytosol)
   Genes: sp_O34645_O34645
   KEGG R02926; MetaNetX MNXR101463

11. dTDPglucose 4-epimerase (rxn02138_c0), EC 5.1.3.2
   dTDPglucose ⇌ dTDP-galactose  (cytosol)
   Genes: sp_P55180_P55180
   KEGG R02984; MetaNetX MNXR107867

12. a-galactosidase (stachyose) (rxn02596_c0), EC 3.2.1.22
   H2O + Stachyose → Galactose + Melitose  (cytosol)
   Genes: sp_O34645_O34645
   KEGG R03634, R06152; MetaNetX MNXR100010

13. Raffinose galactohydrolase (rxn00818_c0), EC 3.2.1.22
   H2O + Melitose → Sucrose + Galactose  (cytosol)
   Genes: sp_O34645_O34645
   KEGG R01103, R06070; MetaNetX MNXR103419

14. Raffinose galactohydrolase (rxn15140_c0), EC 3.2.1.22
   H2O + Melitose → Sucrose + beta D-Galactose  (cytosol)
   Genes: sp_O34645_O34645

15. ATP:D-galactose 1-phosphotransferase (rxn15120_c0), EC 2.7.1.6
   ATP + beta D-Galactose → H+ + ADP + D-Galactose 1-phosphate  (cytosol)
   Genes: sp_P39574_P39574

16. Raffinose galactohydrolase (rxn15141_c0), EC 3.2.1.22
   H2O + Melitose → Sucrose + alpha-D-Galactose  (cytosol)
   Genes: sp_O34645_O34645

17. ATP:D-galactose 1-phosphotransferase (rxn15121_c0), EC 2.7.1.6
   ATP + alpha-D-Galactose → H+ + ADP + D-Galactose 1-phosphate  (cytosol)
   Genes: sp_P39574_P39574

18. alpha-galactosidase, putative / melibiase, putative / alpha-D-galactoside galactohydrolase, putative (rxn02822_c0), EC 3.2.1.22
   H2O + Digalactosylceramide ⇌ Galactose + Cerebroside  (cytosol)
   Genes: sp_O34645_O34645

19. alpha-galactosidase, putative / melibiase, putative / alpha-D-galactoside galactohydrolase, putative (rxn06701_c0), EC 3.2.1.22
   H2O + DGDG ⇌ Galactose + MGDG  (cytosol)
   Genes: sp_O34645_O34645

20. rxn03838 (rxn03838_c0), EC 3.2.1.22
   H2O + Manninotriose → Galactose + Melibiose  (cytosol)
   Genes: sp_O34645_O34645
   KEGG R05549, R06096; MetaNetX MNXR101747

21. melibiose galactohydrolase (rxn00817_c0), EC 3.2.1.22
   H2O + Melibiose → D-Glucose + Galactose  (cytosol)
   Genes: sp_O34645_O34645
   KEGG R01101, R06091; MetaNetX MNXR97317

22. alpha-D-galactosidase (rxn15138_c0), EC 3.2.1.22
   H2O + Melibiose → beta-D-Glucose + alpha-D-Galactose  (cytosol)
   Genes: sp_O34645_O34645

23. melibiose galactohydrolase (rxn15139_c0), EC 3.2.1.22
   H2O + Melibiose → ALPHA-D-GLUCOSE + alpha-D-Galactose  (cytosol)
   Genes: sp_O34645_O34645

24. Digalactosylceramide galactohydrolase (rxn11587_c0), EC 3.2.1.22
   H2O + Digalactosylceramide → Galactose + Cerebroside  (cytosol)
   Genes: sp_O34645_O34645

25. Digalactosyl-diacylglycerol galactohydrolase (rxn11609_c0), EC 3.2.1.22
   H2O + DGDG → Galactose + MGDG  (cytosol)
   Genes: sp_O34645_O34645
   KEGG R04470; MetaNetX MNXR108908

26. Galactosylglycerol galactohydrolase (rxn15142_c0), EC 3.2.1.22
   H2O + Galactosylglycerol → Glycerol + beta D-Galactose  (cytosol)
   Genes: sp_O34645_O34645

27. Galactosylglycerol galactohydrolase (rxn15143_c0), EC 3.2.1.22
   H2O + Galactosylglycerol → Glycerol + alpha-D-Galactose  (cytosol)
   Genes: sp_O34645_O34645

28. 1-alpha-D-Galactosyl-myo-inositol galactohydrolase (rxn15152_c0), EC 3.2.1.22
   H2O + Galactinol → L-Inositol + beta D-Galactose  (cytosol)
   Genes: sp_O34645_O34645

29. 1-alpha-D-Galactosyl-myo-inositol galactohydrolase (rxn15153_c0), EC 3.2.1.22
   H2O + Galactinol → L-Inositol + alpha-D-Galactose  (cytosol)
   Genes: sp_O34645_O34645

30. Epimelibiose galactohydrolase (rxn15179_c0), EC 3.2.1.22
   H2O + Epimelibiose → alpha-D-Galactose + ALPHA-D-MANNOSE  (cytosol)
   Genes: sp_O34645_O34645

31. Melibiitol galactohydrolase (rxn15379_c0), EC 3.2.1.22
   H2O + Melibiitol → Sorbitol + beta D-Galactose  (cytosol)
   Genes: sp_O34645_O34645

32. Melibiitol galactohydrolase (rxn15380_c0), EC 3.2.1.22
   H2O + Melibiitol → Sorbitol + alpha-D-Galactose  (cytosol)
   Genes: sp_O34645_O34645

33. R03634 (rxn15417_c0), EC 3.2.1.22
   H2O + Stachyose → Melitose + beta D-Galactose  (cytosol)
   Genes: sp_O34645_O34645

34. R03634 (rxn15418_c0), EC 3.2.1.22
   H2O + Stachyose → Melitose + alpha-D-Galactose  (cytosol)
   Genes: sp_O34645_O34645

35. Digalactosylceramide galactohydrolase (rxn15444_c0), EC 3.2.1.22
   H2O + Digalactosylceramide → beta D-Galactose + Cerebroside  (cytosol)
   Genes: sp_O34645_O34645

36. Digalactosylceramide galactohydrolase (rxn15445_c0), EC 3.2.1.22
   H2O + Digalactosylceramide → Cerebroside + alpha-D-Galactose  (cytosol)
   Genes: sp_O34645_O34645

37. Digalactosyl-diacylglycerol galactohydrolase (rxn15468_c0), EC 3.2.1.22
   H2O + 2,3-Di-O-acyl-1-O-(6-O-alpha-D-galactosyl-beta-D-galactosyl)-D- glycerol → beta D-Galactose + MGDG  (cytosol)
   Genes: sp_O34645_O34645

38. Digalactosyl-diacylglycerol galactohydrolase (rxn15469_c0), EC 3.2.1.22
   H2O + 2,3-Di-O-acyl-1-O-(6-O-alpha-D-galactosyl-beta-D-galactosyl)-D- glycerol → MGDG + alpha-D-Galactose  (cytosol)
   Genes: sp_O34645_O34645

39. R05549 (rxn15541_c0), EC 3.2.1.22
   H2O + Manninotriose → Melibiose + alpha-D-Galactose  (cytosol)
   Genes: sp_O34645_O34645

Genes: sp_O31822_O31822, sp_P42407_P42407, sp_Q05852_Q05852, sp_P55180_P55180, sp_P39575_P39575, sp_P39574_P39574, sp_O34645_O34645